KBase model GCF_001483865.1: Phenylalanine, tyrosine and tryptophan biosynthesis
Organism: Roseateles depolymerans
19 reactions and 19 genes.
The model file names no subsystems; reactions are grouped by the subsystem or pathway that their identifiers have in BiGG, VMH, KEGG or MetaCyc, so a group may be only a fragment of its pathway.

1. ATP:shikimate 3-phosphotransferase (rxn01739_c0), EC 2.7.1.71
   ATP + Shikimate <-> ADP + H+ + 3-phosphoshikimate  (cytosol)
   Genes: RD2015_RS04820

2. Phosphoenolpyruvate:3-phosphoshikimate 5-O-(1-carboxyvinyl)-transferase (rxn02476_c0), EC 2.5.1.19
   Phosphoenolpyruvate + 3-phosphoshikimate <-> Phosphate + 5-O--1-Carboxyvinyl-3-phosphoshikimate  (cytosol)
   Genes: RD2015_RS09320

3. 5-O-(1-Carboxyvinyl)-3-phosphoshikimate phosphate-lyase (chorismate-forming) (rxn01255_c0), EC 4.2.3.5
   5-O--1-Carboxyvinyl-3-phosphoshikimate -> Phosphate + Chorismate  (cytosol)
   Genes: RD2015_RS14835

4. Chorismate pyruvate-lyase (amino-accepting) (rxn00727_c0), EC 4.1.3.27
   L-Glutamine + Chorismate -> Pyruvate + L-Glutamate + H+ + Anthranilate  (cytosol)
   Genes: RD2015_RS02565 and RD2015_RS02570

5. N-(5-Phospho-D-ribosyl)anthranilate:pyrophosphate phosphoribosyl-transferase (rxn00791_c0), EC 2.4.2.18
   Anthranilate + PRPP -> PPi + H+ + N-5-phosphoribosyl-anthranilate  (cytosol)
   Genes: RD2015_RS02580

6. N-(5-Phospho-beta-D-ribosyl)anthranilate ketol-isomerase (rxn02508_c0), EC 5.3.1.24
   N-5-phosphoribosyl-anthranilate <-> 1-(2-carboxyphenylamino)-1-deoxyribulose 5-phosphate  (cytosol)
   Genes: RD2015_RS11450

7. 1-(2-Carboxyphenylamino)-1-deoxy-D-ribulose-5-phosphate carboxy-lyase(cyclizing) (rxn02507_c0), EC 4.1.1.48
   H+ + 1-(2-carboxyphenylamino)-1-deoxyribulose 5-phosphate -> H2O + CO2 + Indoleglycerol phosphate  (cytosol)
   Genes: RD2015_RS02585

8. (1S,2R)-1-C-(indol-3-yl)glycerol 3-phosphate D-glyceraldehyde-3-phosphate-lyase (rxn01682_c0), EC 4.1.2.8, 4.2.1.20
   Indoleglycerol phosphate <-> Glyceraldehyde3-phosphate + indol  (cytosol)
   Genes: RD2015_RS11455 and RD2015_RS11460

9. L-serine hydro-lyase (adding indole; L-tryptophan-forming) (rxn00474_c0), EC 4.2.1.122, 4.2.1.20
   L-Serine + indol -> H2O + L-Tryptophan  (cytosol)
   Genes: RD2015_RS11455 and RD2015_RS11460

10. chorismate pyruvate-lyase (amino-accepting; anthranilate-forming) (rxn00726_c0), EC 4.1.3.27
   NH3 + Chorismate -> H2O + Pyruvate + H+ + Anthranilate  (cytosol)
   Genes: RD2015_RS02565 and RD2015_RS02570

11. Chorismate pyruvatemutase (rxn01256_c0), EC 5.4.99.5
   Chorismate -> Prephenate  (cytosol)

12. Prephenate:NAD+ oxidoreductase(decarboxylating) (rxn01268_c0), EC 1.3.1.12
   NAD + Prephenate -> NADH + CO2 + p-hydroxyphenylpyruvate  (cytosol)
   Genes: RD2015_RS09325

13. Prephenate:NADP+ oxidoreductase(decarboxylating) (rxn01269_c0), EC 1.3.1.13
   NADP + Prephenate -> NADPH + CO2 + p-hydroxyphenylpyruvate  (cytosol)
   Genes: RD2015_RS09325

14. prephenate hydro-lyase (decarboxylating; phenylpyruvate-forming) (rxn01000_c0), EC 4.2.1.51, 4.2.1.91
   H+ + Prephenate -> H2O + CO2 + Phenylpyruvate  (cytosol)
   Genes: RD2015_RS09330 or RD2015_RS12330

15. L-arogenate:2-oxoglutarate aminotransferase (rxn01270_c0), EC 2.6.1.57, 2.6.1.78
   Oxaloacetate + Pretyrosine <-> L-Aspartate + Prephenate  (cytosol)
   Genes: RD2015_RS01285

16. Shikimate:NADP+ 3-oxidoreductase (rxn01740_c0), EC 1.1.1.25, 1.1.1.282
   NADP + Shikimate <-> NADPH + H+ + 3-Dehydroshikimate  (cytosol)
   Genes: RD2015_RS20705

17. Phosphoenolpyruvate:D-erythrose-4-phosphate C-(1-carboxyvinyl)transferase (phosphate hydrolysing, 2-carboxy-2-oxoethyl-forming) (rxn01332_c0), EC 2.5.1.54, 4.1.2.15
   H2O + Phosphoenolpyruvate + D-Erythrose4-phosphate -> Phosphate + DAHP  (cytosol)
   Genes: RD2015_RS04590 and RD2015_RS09635

18. 2-Dehydro-3-deoxy-D-arabino-heptonate 7-phosphate phosphate-lyase (cyclyzing) (rxn02212_c0), EC 4.2.3.4
   DAHP -> Phosphate + 5-Dehydroquinate  (cytosol)
   Genes: RD2015_RS04825

19. 3-Dehydroquinate hydro-lyase (rxn02213_c0), EC 4.2.1.10
   5-Dehydroquinate -> H2O + 3-Dehydroshikimate  (cytosol)
   Genes: RD2015_RS20725

Genes: RD2015_RS11455, RD2015_RS11460, RD2015_RS04820, RD2015_RS09325, RD2015_RS04825, RD2015_RS02565, RD2015_RS02570, RD2015_RS20705, RD2015_RS09330, RD2015_RS12330, RD2015_RS14835, RD2015_RS01285, RD2015_RS11450, RD2015_RS02580, RD2015_RS09320, RD2015_RS20725, RD2015_RS04590, RD2015_RS09635, RD2015_RS02585